Phenylalanine metabolism in an organism or community that the file does not name
Subsystem of Mergem of model_cgriseus translated to metanetx (mergem v1.1.0) (natJimenez/eukaryo_methods), a genome-scale metabolic model of an organism or community that the file does not name. It holds 22 reactions and 35 genes.
The model file names no subsystems; reactions are grouped by the subsystem or pathway that their identifiers have in BiGG, VMH, KEGG or MetaCyc, so a group may be only a fragment of its pathway.

- H2O + L-Phenylalanine + Oxygen <-> Ammonia + Phenylpyruvate + Hydrogen peroxide in the nuclear. L-Phenylalanine + H2O + Oxygen <=> Phenylpyruvate + Ammonia + Hydrogen peroxide (EC 1.4.3.2), encoded by EGW08146_1 or EGW13431_1 or EGW15000_1 or EGW13432_1.
- 2-Phenylacetamide + H2O <-> Ammonia + Phenylacetic acid in the cytoplasmic. 2-Phenylacetamide + H2O <=> Phenylacetic acid + Ammonia (EC 3.5.1.4), encoded by EGV94571_1.
- Oxygen + L-Phenylalanine + H2O <-> Ammonia + Hydrogen peroxide + Phenylpyruvate in the extracellular. L-Phenylalanine + H2O + Oxygen <=> Phenylpyruvate + Ammonia + Hydrogen peroxide (EC 1.4.3.2), encoded by EGW13431_1 or EGW08146_1 or EGW13432_1 or EGW15000_1.
- Succinyl-CoA + Acetyl-CoA <-> 3-Oxoadipyl-CoA + CoA in the peroxisome. Succinyl-CoA + Acetyl-CoA <=> CoA + 3-Oxoadipyl-CoA (EC 2.3.1.16), encoded by EGV97950_1 or EGW00823_1 or EGV95843_1 or EGW05870_1.
- (3S)-3-Hydroxyadipyl-CoA + NAD+ <-> NADH + 3-Oxoadipyl-CoA + H+ in the peroxisome. (3S)-3-Hydroxyadipyl-CoA + NAD+ <=> 3-Oxoadipyl-CoA + NADH + H+ (EC 1.1.1.35), encoded by EGV91467_1 or EGV95900_1 or EGV95842_1 or EGW02330_1.
- L-Phenylalanine <-> Phenethylamine + CO2 in the cytoplasmic. L-Phenylalanine <=> Phenethylamine + CO2 (EC 4.1.1.28, 4.1.1.53), encoded by EGW07730_1 or EGW04995_1.
- Oxygen + Phenethylamine + H2O <-> Phenylacetaldehyde + Ammonia + Hydrogen peroxide in the cytoplasmic. Phenethylamine + Oxygen + H2O <=> Phenylacetaldehyde + Ammonia + Hydrogen peroxide (EC 1.4.3.21), encoded by EGV91793_1 or EGV91792_1 or EGW08065_1 or EGV97091_1 or EGV97092_1 or EGW08067_1.
- 5-Carboxy-2-pentenoyl-CoA + H2O <-> (3S)-3-Hydroxyadipyl-CoA in the peroxisome. 5-Carboxy-2-pentenoyl-CoA + H2O <=> (3S)-3-Hydroxyadipyl-CoA (EC 4.2.1.17), encoded by EGV95900_1 or EGV95842_1 or EGW11463_1 or EGW10076_1.
- H2O + 5-Carboxy-2-pentenoyl-CoA <-> (3S)-3-Hydroxyadipyl-CoA in the mitochondria. 5-Carboxy-2-pentenoyl-CoA + H2O <=> (3S)-3-Hydroxyadipyl-CoA (EC 4.2.1.17), encoded by EGV95900_1 or EGW10076_1 or EGW11463_1 or EGV95842_1.
- NAD+ + (3S)-3-Hydroxyadipyl-CoA <-> H+ + 3-Oxoadipyl-CoA + NADH in the mitochondria. (3S)-3-Hydroxyadipyl-CoA + NAD+ <=> 3-Oxoadipyl-CoA + NADH + H+ (EC 1.1.1.157, 1.1.1.35), encoded by EGW07349_1 or EGW02330_1 or EGV95842_1 or EGV91467_1 or EGV95900_1.
- Benzoyl-CoA + Glycine <-> CoA + Hippurate in the cytoplasmic. Benzoyl-CoA + Glycine <=> CoA + Hippurate (EC 2.3.1.71), encoded by EGW06524_1 or EGW06527_1 or EGW12611_1.
- L-Phenylalanine + 2-Oxoglutarate <-> Phenylpyruvate + L-Glutamate in the cytoplasmic. L-Phenylalanine + 2-Oxoglutarate <=> Phenylpyruvate + L-Glutamate (EC 2.6.1.5, 2.6.1.1, 2.6.1.9, 2.6.1.57), encoded by EGV99305_1 or EGW08750_1 or EGW04128_1 or EGW14165_1 or EGW01755_1 or EGV94637_1.
- Phenylpyruvate + Oxygen <-> CO2 + 2-Hydroxyphenylacetate in the cytoplasmic. Phenylpyruvate + Oxygen <=> 2-Hydroxyphenylacetate + CO2 (EC 1.13.11.27), encoded by EGW07470_1.
- Phenylpyruvate <-> 2-Hydroxy-3-phenylpropenoate in the cytoplasmic. Phenylpyruvate <=> 2-Hydroxy-3-phenylpropenoate (EC 5.3.2.1), encoded by EGW12157_1.
- L-Phenylalanine + Oxygen + H2O <-> Phenylpyruvate + Ammonia + Hydrogen peroxide in the cytoplasmic. L-Phenylalanine + H2O + Oxygen <=> Phenylpyruvate + Ammonia + Hydrogen peroxide (EC 1.4.3.2), encoded by EGW08146_1 or EGW13431_1 or EGW15000_1 or EGW13432_1.
- Oxygen + H2O + Phenethylamine <-> Phenylacetaldehyde + Hydrogen peroxide + Ammonia in the mitochondria. Phenethylamine + Oxygen + H2O <=> Phenylacetaldehyde + Ammonia + Hydrogen peroxide (EC 1.4.3.4, 1.4.3.21), encoded by EGW08065_1 or EGV91793_1 or EGW08067_1 or EGV91792_1 or EGV97091_1 or EGV97091_1 or EGV97092_1 or EGV97092_1.
- 5-Carboxy-2-pentenoyl-CoA + H2O <-> (3S)-3-Hydroxyadipyl-CoA in the cytoplasmic. 5-Carboxy-2-pentenoyl-CoA + H2O <=> (3S)-3-Hydroxyadipyl-CoA, no gene assigned.
- (3S)-3-Hydroxyadipyl-CoA + NAD+ <-> NADH + H+ + 3-Oxoadipyl-CoA in the cytoplasmic. (3S)-3-Hydroxyadipyl-CoA + NAD+ <=> 3-Oxoadipyl-CoA + NADH + H+, no gene assigned.
- Succinyl-CoA + Acetyl-CoA <-> CoA + 3-Oxoadipyl-CoA in the cytoplasmic. Succinyl-CoA + Acetyl-CoA <=> CoA + 3-Oxoadipyl-CoA (EC 2.3.1.16, 2.3.1.174), encoded by EGW05870_1 or EGW00823_1 or EGV95843_1 or EGV97950_1.
- Oxygen + Phenethylamine + H2O <-> Ammonia + Hydrogen peroxide + Phenylacetaldehyde in the extracellular. Phenethylamine + Oxygen + H2O <=> Phenylacetaldehyde + Ammonia + Hydrogen peroxide (EC 1.4.3.21), encoded by EGV91793_1 or EGV91792_1 or EGV97091_1 or EGW08065_1 or EGW08067_1 or EGV97092_1.
- L-Phenylalanine + 2-Oxoglutarate <-> L-Glutamate + Phenylpyruvate in the mitochondria. L-Phenylalanine + 2-Oxoglutarate <=> Phenylpyruvate + L-Glutamate (EC 2.6.1.1), encoded by EGW01755_1 or EGW08750_1 or EGW14165_1 or EGV94637_1 or EGV99305_1.
- Oxygen + Phenethylamine + H2O <-> Phenylacetaldehyde + Ammonia + Hydrogen peroxide in the peroxisome. Phenethylamine + Oxygen + H2O <=> Phenylacetaldehyde + Ammonia + Hydrogen peroxide (EC 1.4.3.4, 1.4.3.21), encoded by EGV91793_1 or EGV97091_1 or EGW08065_1 or EGW08067_1 or EGV97091_1 or EGV97092_1 or EGV91792_1 or EGV97092_1.

Genes: EGW07470_1, EGW08146_1, EGW13431_1, EGW15000_1, EGW13432_1, EGV91793_1, EGV91792_1, EGW08065_1, EGV97091_1, EGV97092_1, EGW08067_1, EGV94571_1, EGV97950_1, EGW00823_1, EGV95843_1, EGW05870_1, EGW07730_1, EGW04995_1, EGV95900_1, EGV95842_1, EGW11463_1, EGW10076_1, EGW06524_1, EGW06527_1, EGW12611_1, EGV99305_1, EGW08750_1, EGW04128_1, EGW14165_1, EGW01755_1, EGV94637_1, EGW12157_1, EGW07349_1, EGW02330_1, EGV91467_1